Transport, mitochondrial in Homo sapiens (part 1 of 3)
Subsystem of Th17_SpecificModel_matlab (HelikarLab/COMO), a genome-scale metabolic model of Homo sapiens. It holds 445 reactions and 40 genes.

1. Transport of 2-methylcrotonoyl-CoA into cytosol
   2-Methylcrotonoyl Coenzyme A [mitochondrion] <=> 2-Methylcrotonoyl Coenzyme A [cytoplasm]
   Genes: DBI
   Note: acyl coA binding protein is localized in cytosol, nucelus, golgi, E.R., mitochondrial inter memebrane space. In mitochondria its released when the integrity of the organelle is compromised. It has wide role in lipid metabolism, also acts as a coA transporter between different cellular compartments. can transport accumulated acyl coAs from cutosol into mitochondria for beta oxidation or into cytosol for either transport into other compartemnts or for elliciting signalling cascades.

2. Transport of (R)-3-hydroxybutanoyl-CoA into cytosol
   (R)-3-Hydroxybutanoyl Coenzyme A [mitochondrion] <=> (R)-3-Hydroxybutanoyl Coenzyme A [cytoplasm]
   Genes: DBI
   Note: acyl coA binding protein is localized in cytosol, nucelus, golgi, E.R., mitochondrial inter memebrane space. In mitochondria its released when the integrity of the organelle is compromised. It has wide role in lipid metabolism, also acts as a coA transporter between different cellular compartments. can transport accumulated acyl coAs from cutosol into mitochondria for beta oxidation or into cytosol for either transport into other compartemnts or for elliciting signalling cascades.

3. Transport of 3-Hydroxytetradecenoyl Coenzyme A from Mitochondria into Cytosol
   3-Hydroxy Tetradecenoyl-7 Coenzyme A [mitochondrion] <=> 3-Hydroxy Tetradecenoyl-7 Coenzyme A [cytoplasm]
   Genes: DBI
   Note: acyl coA binding protein is localized in cytosol, nucelus, golgi, E.R., mitochondrial inter memebrane space. In mitochondria its released when the integrity of the organelle is compromised. It has wide role in lipid metabolism, also acts as a coA transporter between different cellular compartments. can transport accumulated acyl coAs from cutosol into mitochondria for beta oxidation or into cytosol for either transport into other compartemnts or for elliciting signalling cascades.

4. Transport of 3-Hydroxytetradeca Dienoyl Coenzyme A from Mitochondria into Cytosol
   3-Hydroxy Trans5,8Tetradecadienoyl Coenzyme A [mitochondrion] <=> 3-Hydroxy Trans5,8Tetradecadienoyl Coenzyme A [cytoplasm]
   Genes: DBI
   Note: acyl coA binding protein is localized in cytosol, nucelus, golgi, E.R., mitochondrial inter memebrane space. In mitochondria its released when the integrity of the organelle is compromised. It has wide role in lipid metabolism, also acts as a coA transporter between different cellular compartments. can transport accumulated acyl coAs from cutosol into mitochondria for beta oxidation or into cytosol for either transport into other compartemnts or for elliciting signalling cascades.

5. Transport of 3-Hydroxy Trans7, 10-Hexadecadienoylcoa from Mitochondria into Cytosol
   3-Hydroxy Trans7,10-Hexadecadienoyl Coenzyme A [mitochondrion] <=> 3-Hydroxy Trans7,10-Hexadecadienoyl Coenzyme A [cytoplasm]
   Genes: DBI
   Note: acyl coA binding protein is localized in cytosol, nucelus, golgi, E.R., mitochondrial inter memebrane space. In mitochondria its released when the integrity of the organelle is compromised. It has wide role in lipid metabolism, also acts as a coA transporter between different cellular compartments. can transport accumulated acyl coAs from cutosol into mitochondria for beta oxidation or into cytosol for either transport into other compartemnts or for elliciting signalling cascades.

6. C181 transport into the mitochondria
   L-Oleoylcarnitine [cytoplasm] => L-Oleoylcarnitine [mitochondrion]

7. Carnitine O-Acetyltransferase, EC 2.3.1.7
   13Z-Octadecenoyl Coenzyme A + L-Carnitine <=> CoA + L-Oleoylcarnitine  (mitochondrion)
   Genes: CRAT or CPT2

8. r2436
   L-Carnitine [mitochondrion] + L-Oleoylcarnitine [cytoplasm] <=> L-Carnitine [cytoplasm] + L-Oleoylcarnitine [mitochondrion]
   Genes: SLC25A20

9. Facilitated diffusion
   Butanoyl Coenzyme A [mitochondrion] + L-Carnitine [cytoplasm] => Butanoyl Coenzyme A [cytoplasm] + L-Carnitine [mitochondrion]

10. HMR_0157
   Butanoyl Coenzyme A [cytoplasm] => Butanoyl Coenzyme A [mitochondrion]

11. Active transport
   L-Carnitine [mitochondrion] + Propanoyl Coenzyme A [cytoplasm] => L-Carnitine [cytoplasm] + Propanoyl Coenzyme A [mitochondrion]

12. L carnitine transport out of mitochondria via diffusion
   L-Carnitine [mitochondrion] <=> L-Carnitine [cytoplasm]
   Genes: SLC25A20

13. HMR 2603
   Dodecanoylcarnitine [mitochondrion] + L-Carnitine [cytoplasm] <=> Dodecanoylcarnitine [cytoplasm] + L-Carnitine [mitochondrion]
   Genes: SLC22A9 or SLC22A1 or SLC25A20 or SLC25A29 or SLC22A4

14. Carnitine O-Acetyltransferase, EC 2.3.1.7
   Dodecanoylcarnitine + CoA <=> L-Carnitine + Lauroyl Coenzyme A  (mitochondrion)
   Genes: CRAT or CPT2

15. HMR 2609
   Tetradecanoylcarnitine [mitochondrion] + L-Carnitine [cytoplasm] <=> Tetradecanoylcarnitine [cytoplasm] + L-Carnitine [mitochondrion]
   Genes: SLC22A9 or SLC22A1 or SLC25A20 or SLC25A29 or SLC22A4

16. Carnitine O-Acetyltransferase, EC 2.3.1.7
   Tetradecanoylcarnitine + CoA <=> L-Carnitine + Myristoyl Coenzyme A  (mitochondrion)
   Genes: CRAT or CPT2

17. HMR_2612
   L-Carnitine [cytoplasm] + Tetradecenoylcarnitine(5) [mitochondrion] <=> L-Carnitine [mitochondrion] + Tetradecenoylcarnitine(5) [cytoplasm]
   Genes: SLC22A9 or SLC22A1 or SLC25A20 or SLC25A29 or SLC22A4

18. Carnitine O-Acetyltransferase, EC 2.3.1.7
   9E-Tetradecenoyl Coenzyme A + L-Carnitine + 2 H+ <=> CoA + Tetradecenoylcarnitine(5)  (mitochondrion)
   Genes: CRAT or CPT2

19. HMR 2621
   Tetradecenoylcarnitine(9) [mitochondrion] + L-Carnitine [cytoplasm] <=> Tetradecenoylcarnitine(9) [cytoplasm] + L-Carnitine [mitochondrion]
   Genes: SLC22A9 or SLC22A1 or SLC25A20 or SLC25A29 or SLC22A4

20. Carnitine O-Acetyltransferase, EC 2.3.1.7
   5Z-Tetradecenoyl Coenzyme A + L-Carnitine <=> Tetradecenoylcarnitine(9) + CoA  (mitochondrion)
   Genes: CRAT or CPT2

21. HMR 2624
   L-Carnitine [cytoplasm] + Pentadecanoylcarnitine [mitochondrion] <=> L-Carnitine [mitochondrion] + Pentadecanoylcarnitine [cytoplasm]
   Genes: SLC22A9 or SLC22A1 or SLC25A20 or SLC25A29 or SLC22A4

22. HMR 2634
   L-Carnitine [cytoplasm] + Trans-Hexadec-2-Enoyl Carnitine [mitochondrion] <=> L-Carnitine [mitochondrion] + Trans-Hexadec-2-Enoyl Carnitine [cytoplasm]
   Genes: SLC22A9 or SLC22A1 or SLC25A20 or SLC25A29 or SLC22A4

23. Carnitine O-Acetyltransferase, EC 2.3.1.7
   7Z-Hexadecenoyl Coenzyme A + L-Carnitine <=> CoA + Trans-Hexadec-2-Enoyl Carnitine  (mitochondrion)
   Genes: CRAT or CPT2

24. HMR 2644
   L-Carnitine [cytoplasm] + Heptadecanoylcarnitine [mitochondrion] <=> L-Carnitine [mitochondrion] + Heptadecanoylcarnitine [cytoplasm]
   Genes: SLC22A9 or SLC22A1 or SLC25A20 or SLC25A29 or SLC22A4

25. HMR 2649
   Heptadecenoylcarnitine(7) [mitochondrion] + L-Carnitine [cytoplasm] <=> Heptadecenoylcarnitine(7) [cytoplasm] + L-Carnitine [mitochondrion]
   Genes: SLC22A9 or SLC22A1 or SLC25A20 or SLC25A29 or SLC22A4

26. Carnitine O-Acetyltransferase, EC 2.3.1.7
   10Z-Heptadecenoyl Coenzyme A + L-Carnitine <=> Heptadecenoylcarnitine(7) + CoA  (mitochondrion)
   Genes: CRAT or CPT2

27. HMR 2652
   Heptadecenoylcarnitine(8) [mitochondrion] + L-Carnitine [cytoplasm] <=> Heptadecenoylcarnitine(8) [cytoplasm] + L-Carnitine [mitochondrion]
   Genes: SLC22A9 or SLC22A1 or SLC25A20 or SLC25A29 or SLC22A4

28. Carnitine O-Acetyltransferase, EC 2.3.1.7
   9Z-Heptadecenoyl Coenzyme A + L-Carnitine <=> Heptadecenoylcarnitine(8) + CoA  (mitochondrion)
   Genes: CRAT or CPT2

29. HMR_2655
   L-Carnitine [cytoplasm] + O-Octadecanoyl-R-Carnitine [mitochondrion] <=> L-Carnitine [mitochondrion] + O-Octadecanoyl-R-Carnitine [cytoplasm]
   Genes: SLC22A9 or SLC22A1 or SLC25A20 or SLC25A29 or SLC22A4

30. HMR 2661
   L-Carnitine [cytoplasm] + Octadecenoylcarnitine(7) [mitochondrion] <=> L-Carnitine [mitochondrion] + Octadecenoylcarnitine(7) [cytoplasm]
   Genes: SLC22A9 or SLC22A1 or SLC25A20 or SLC25A29 or SLC22A4

31. HMR_2662, EC 2.3.1.7
   CoA + Octadecenoylcarnitine(7) <=> L-Carnitine + 11Z-Octadecenoyl Coenzyme A  (mitochondrion)
   Genes: CRAT or CPT2

32. HMR 2667
   L-Carnitine [mitochondrion] + Elaidic carnitine [cytoplasm] <=> L-Carnitine [cytoplasm] + Elaidic carnitine [mitochondrion]
   Genes: SLC22A9 or SLC22A1 or SLC25A20 or SLC25A29 or SLC22A4

33. HMR 2670
   Octadecenoylcarnitine(11) [mitochondrion] + L-Carnitine [cytoplasm] <=> Octadecenoylcarnitine(11) [cytoplasm] + L-Carnitine [mitochondrion]
   Genes: SLC22A9 or SLC22A1 or SLC25A20 or SLC25A29 or SLC22A4

34. Carnitine O-Acetyltransferase, EC 2.3.1.7
   9E-Octadecenoic Acid + L-Carnitine <=> CoA + Elaidic carnitine  (mitochondrion)
   Genes: CRAT or CPT2

35. Carnitine O-Acetyltransferase, EC 2.3.1.7
   7Z-Octadecenoyl Coenzyme A + L-Carnitine <=> Octadecenoylcarnitine(11) + CoA  (mitochondrion)
   Genes: CRAT or CPT2

36. HMR 2673
   L-Carnitine [mitochondrion] + 6Z,9Z-Octadecadienoylcarnitine [cytoplasm] <=> L-Carnitine [cytoplasm] + 6Z,9Z-Octadecadienoylcarnitine [mitochondrion]
   Genes: SLC22A9 or SLC22A1 or SLC25A20 or SLC25A29 or SLC22A4

37. HMR 2676
   Nonadecanoylcarnitine [mitochondrion] + L-Carnitine [cytoplasm] <=> Nonadecanoylcarnitine [cytoplasm] + L-Carnitine [mitochondrion]
   Genes: SLC22A9 or SLC22A1 or SLC25A20 or SLC25A29 or SLC22A4

38. Carnitine O-Acetyltransferase, EC 2.3.1.7
   Nonadecanoylcarnitine + CoA <=> Nonadecanoyl Coenzyme A + L-Carnitine  (mitochondrion)
   Genes: CRAT or CPT2

39. HMR 2679
   Eicosanoylcarnitine [mitochondrion] + L-Carnitine [cytoplasm] <=> Eicosanoylcarnitine [cytoplasm] + L-Carnitine [mitochondrion]
   Genes: SLC22A9 or SLC22A1 or SLC25A20 or SLC25A29 or SLC22A4

40. HMR 2682
   Eicosenoylcarnitine(7) [mitochondrion] + L-Carnitine [cytoplasm] <=> Eicosenoylcarnitine(7) [cytoplasm] + L-Carnitine [mitochondrion]
   Genes: SLC22A9 or SLC22A1 or SLC25A20 or SLC25A29 or SLC22A4

41. Carnitine O-Acetyltransferase, EC 2.3.1.7
   13Z-Eicosenoyl Coenzyme A + L-Carnitine <=> Eicosenoylcarnitine(7) + CoA  (mitochondrion)
   Genes: CRAT or CPT2

42. HMR 2685
   Eicosenoylcarnitine(9) [mitochondrion] + L-Carnitine [cytoplasm] <=> Eicosenoylcarnitine(9) [cytoplasm] + L-Carnitine [mitochondrion]
   Genes: SLC22A9 or SLC22A1 or SLC25A20 or SLC25A29 or SLC22A4

43. Carnitine O-Acetyltransferase, EC 2.3.1.7
   11Z-Eicosenoyl Coenzyme A + L-Carnitine <=> Eicosenoylcarnitine(9) + CoA  (mitochondrion)
   Genes: CRAT or CPT2

44. HMR 2688
   Eicosenoylcarnitine(11) [mitochondrion] + L-Carnitine [cytoplasm] <=> Eicosenoylcarnitine(11) [cytoplasm] + L-Carnitine [mitochondrion]
   Genes: SLC22A9 or SLC22A1 or SLC25A20 or SLC25A29 or SLC22A4

45. Carnitine O-Acetyltransferase, EC 2.3.1.7
   9Z-Eicosenoyl Coenzyme A + L-Carnitine <=> Eicosenoylcarnitine(11) + CoA  (mitochondrion)
   Genes: CRAT or CPT2

46. HMR 2691
   8Z,11Z-Eicosadienoylcarnitine [cytoplasm] + L-Carnitine [mitochondrion] <=> 8Z,11Z-Eicosadienoylcarnitine [mitochondrion] + L-Carnitine [cytoplasm]
   Genes: SLC22A9 or SLC22A1 or SLC25A20 or SLC25A29 or SLC22A4

47. Carnitine O-Acetyltransferase, EC 2.3.1.7
   8Z,11Z-Eicosadienoyl Coenzyme A + L-Carnitine <=> 8Z,11Z-Eicosadienoylcarnitine + CoA  (mitochondrion)
   Genes: CRAT or CPT2

48. HMR 2695
   5Z,8Z,11Z-Eicosatrienoylcarnitine [cytoplasm] + L-Carnitine [mitochondrion] <=> 5Z,8Z,11Z-Eicosatrienoylcarnitine [mitochondrion] + L-Carnitine [cytoplasm]
   Genes: SLC22A9 or SLC22A1 or SLC25A20 or SLC25A29 or SLC22A4

49. Carnitine O-Acetyltransferase, EC 2.3.1.7
   5Z,8Z,11Z-Eicosatrienoyl Coenzyme A + L-Carnitine <=> 5Z,8Z,11Z-Eicosatrienoylcarnitine + CoA  (mitochondrion)
   Genes: CRAT or CPT2

50. HMR 2700
   Heneicosanoylcarnitine [mitochondrion] + L-Carnitine [cytoplasm] <=> Heneicosanoylcarnitine [cytoplasm] + L-Carnitine [mitochondrion]
   Genes: SLC22A9 or SLC22A1 or SLC25A20 or SLC25A29 or SLC22A4

51. Carnitine O-Acetyltransferase, EC 2.3.1.7
   Heneicosanoylcarnitine + CoA <=> Heneicosanoyl Coenzyme A + L-Carnitine  (mitochondrion)
   Genes: CRAT or CPT2

52. HMR 2703
   Docosanoylcarnitine [mitochondrion] + L-Carnitine [cytoplasm] <=> Docosanoylcarnitine [cytoplasm] + L-Carnitine [mitochondrion]
   Genes: SLC22A9 or SLC22A1 or SLC25A20 or SLC25A29 or SLC22A4

53. Carnitine O-Acetyltransferase, EC 2.3.1.7
   Docosanoylcarnitine + CoA <=> L-Carnitine + Docosanoyl Coenzyme A  (mitochondrion)
   Genes: CRAT or CPT2

54. HMR 2706
   Docosenoylcarnitine [mitochondrion] + L-Carnitine [cytoplasm] <=> Docosenoylcarnitine [cytoplasm] + L-Carnitine [mitochondrion]
   Genes: SLC22A9 or SLC22A1 or SLC25A20 or SLC25A29 or SLC22A4

55. Carnitine O-Acetyltransferase, EC 2.3.1.7
   Docosenoyl Coenzyme A + L-Carnitine <=> Docosenoylcarnitine + CoA  (mitochondrion)
   Genes: CRAT or CPT2

56. HMR 2709
   Docosenoylcarnitine(11) [mitochondrion] + L-Carnitine [cytoplasm] <=> Docosenoylcarnitine(11) [cytoplasm] + L-Carnitine [mitochondrion]
   Genes: SLC22A9 or SLC22A1 or SLC25A20 or SLC25A29 or SLC22A4

57. Carnitine O-Acetyltransferase, EC 2.3.1.7
   11Z-Docosenoyl Coenzyme A + L-Carnitine <=> Docosenoylcarnitine(11) + CoA  (mitochondrion)
   Genes: CRAT or CPT2

58. HMR 2712
   Octadecatrienoylcarnitine [mitochondrion] + L-Carnitine [cytoplasm] <=> Octadecatrienoylcarnitine [cytoplasm] + L-Carnitine [mitochondrion]
   Genes: SLC22A9 or SLC22A1 or SLC25A20 or SLC25A29 or SLC22A4

59. Carnitine O-Acetyltransferase, EC 2.3.1.7
   Octadecatrienoylcarnitine + CoA <=> L-Carnitine + Alpha-Linolenoyl Coenzyme A  (mitochondrion)
   Genes: CRAT or CPT2

60. HMR 2715
   L-Carnitine [mitochondrion] + 6Z,9Z,12Z,15Z-Octadecatetraenoylcarnitine [cytoplasm] <=> L-Carnitine [cytoplasm] + 6Z,9Z,12Z,15Z-Octadecatetraenoylcarnitine [mitochondrion]
   Genes: SLC22A9 or SLC22A1 or SLC25A20 or SLC25A29 or SLC22A4

61. HMR 2718
   L-Carnitine [mitochondrion] + 8Z,11Z,14Z,17Z-Eicosatetraenoylcarnitine [cytoplasm] <=> L-Carnitine [cytoplasm] + 8Z,11Z,14Z,17Z-Eicosatetraenoylcarnitine [mitochondrion]
   Genes: SLC22A9 or SLC22A1 or SLC25A20 or SLC25A29 or SLC22A4

62. HMR 2722
   L-Carnitine [mitochondrion] + 5Z,8Z,11Z,14Z,17Z-Eicosapentaenoylcarnitine [cytoplasm] <=> L-Carnitine [cytoplasm] + 5Z,8Z,11Z,14Z,17Z-Eicosapentaenoylcarnitine [mitochondrion]
   Genes: SLC22A9 or SLC22A1 or SLC25A20 or SLC25A29 or SLC22A4

63. HMR 2727
   7Z,10Z,13Z,16Z,19Z-Docosapentaenoylcarnitine [cytoplasm] + L-Carnitine [mitochondrion] <=> 7Z,10Z,13Z,16Z,19Z-Docosapentaenoylcarnitine [mitochondrion] + L-Carnitine [cytoplasm]
   Genes: SLC22A9 or SLC22A1 or SLC25A20 or SLC25A29 or SLC22A4

64. HMR 2731
   Docosahexaenoylcarnitine [mitochondrion] + L-Carnitine [cytoplasm] <=> Docosahexaenoylcarnitine [cytoplasm] + L-Carnitine [mitochondrion]
   Genes: SLC22A9 or SLC22A1 or SLC25A20 or SLC25A29 or SLC22A4

65. C226 transport into the mitochondria
   Docosahexaenoylcarnitine [cytoplasm] => Docosahexaenoylcarnitine [mitochondrion]

66. HMR 2734
   11Z,14Z,17Z-Eicosatrienoylcarnitine [cytoplasm] + L-Carnitine [mitochondrion] <=> 11Z,14Z,17Z-Eicosatrienoylcarnitine [mitochondrion] + L-Carnitine [cytoplasm]
   Genes: SLC22A9 or SLC22A1 or SLC25A20 or SLC25A29 or SLC22A4

67. Carnitine O-Acetyltransferase, EC 2.3.1.7
   11Z,14Z,17Z-Eicosatrienoyl Coenzyme A + L-Carnitine <=> 11Z,14Z,17Z-Eicosatrienoylcarnitine + CoA  (mitochondrion)
   Genes: CRAT or CPT2

68. HMR 2737
   13Z,16Z,19Z-Docosatrienoylcarnitine [cytoplasm] + L-Carnitine [mitochondrion] <=> 13Z,16Z,19Z-Docosatrienoylcarnitine [mitochondrion] + L-Carnitine [cytoplasm]
   Genes: SLC22A9 or SLC22A1 or SLC25A20 or SLC25A29 or SLC22A4

69. Carnitine O-Acetyltransferase, EC 2.3.1.7
   13Z,16Z,19Z-Docosatrienoyl Coenzyme A + L-Carnitine <=> 13Z,16Z,19Z-Docosatrienoylcarnitine + CoA  (mitochondrion)
   Genes: CRAT or CPT2

70. HMR 2740
   10Z,13Z,16Z,19Z-Docosatetraenoylcarnitine [cytoplasm] + L-Carnitine [mitochondrion] <=> 10Z,13Z,16Z,19Z-Docosatetraenoylcarnitine [mitochondrion] + L-Carnitine [cytoplasm]
   Genes: SLC22A9 or SLC22A1 or SLC25A20 or SLC25A29 or SLC22A4

71. Carnitine O-Acetyltransferase, EC 2.3.1.7
   10Z,13Z,16Z,19Z-Docosatetraenoyl Coenzyme A + L-Carnitine <=> 10Z,13Z,16Z,19Z-Docosatetraenoylcarnitine + CoA  (mitochondrion)
   Genes: CRAT or CPT2

72. HMR_2744
   L-Carnitine [cytoplasm] + Linoleyl Carnitine [mitochondrion] <=> L-Carnitine [mitochondrion] + Linoleyl Carnitine [cytoplasm]
   Genes: SLC22A9 or SLC22A1 or SLC25A20 or SLC25A29 or SLC22A4

73. HMR_2748
   L-Carnitine [cytoplasm] + Gamma-Linolenoylcarnitine [mitochondrion] <=> L-Carnitine [mitochondrion] + Gamma-Linolenoylcarnitine [cytoplasm]
   Genes: SLC22A9 or SLC22A1 or SLC25A20 or SLC25A29 or SLC22A4

74. HMR 2753
   L-Carnitine [cytoplasm] + 8Z,11Z,14Z-Eicosatrienoylcarnitine [mitochondrion] <=> L-Carnitine [mitochondrion] + 8Z,11Z,14Z-Eicosatrienoylcarnitine [cytoplasm]
   Genes: SLC22A9 or SLC22A1 or SLC25A20 or SLC25A29 or SLC22A4

75. HMR 2757
   C20:4 Carnitine [mitochondrion] + L-Carnitine [cytoplasm] <=> C20:4 Carnitine [cytoplasm] + L-Carnitine [mitochondrion]
   Genes: SLC22A9 or SLC22A1 or SLC25A20 or SLC25A29 or SLC22A4

76. Arachidonic acid transport into the mitochondria
   C20:4 Carnitine [cytoplasm] => C20:4 Carnitine [mitochondrion]
   Note: TDV C20:4 transport

77. HMR 2760
   Ocosatetraenoylcarnitine [mitochondrion] + L-Carnitine [cytoplasm] <=> Ocosatetraenoylcarnitine [cytoplasm] + L-Carnitine [mitochondrion]
   Genes: SLC22A9 or SLC22A1 or SLC25A20 or SLC25A29 or SLC22A4

78. Transport into the mitochondria (carnitine)
   Ocosatetraenoylcarnitine [cytoplasm] => Ocosatetraenoylcarnitine [mitochondrion]

79. HMR 2764
   L-Carnitine [mitochondrion] + 4Z,7Z,10Z,13Z,16Z-Docosapentaenoylcarnitine [cytoplasm] <=> L-Carnitine [cytoplasm] + 4Z,7Z,10Z,13Z,16Z-Docosapentaenoylcarnitine [mitochondrion]
   Genes: SLC22A9 or SLC22A1 or SLC25A20 or SLC25A29 or SLC22A4

80. HMR 2769
   11Z,14Z-Eicosadienoylcarnitine [mitochondrion] + L-Carnitine [cytoplasm] <=> 11Z,14Z-Eicosadienoylcarnitine [cytoplasm] + L-Carnitine [mitochondrion]
   Genes: SLC22A9 or SLC22A1 or SLC25A20 or SLC25A29 or SLC22A4

81. Carnitine O-Acetyltransferase, EC 2.3.1.7
   (11Z,14Z)-Icosadienoyl Coenzyme A + L-Carnitine <=> 11Z,14Z-Eicosadienoylcarnitine + CoA  (mitochondrion)
   Genes: CRAT or CPT2

82. HMR 2772
   13Z,16Z-Docosadienoylcarnitine [cytoplasm] + L-Carnitine [mitochondrion] <=> 13Z,16Z-Docosadienoylcarnitine [mitochondrion] + L-Carnitine [cytoplasm]
   Genes: SLC22A9 or SLC22A1 or SLC25A20 or SLC25A29 or SLC22A4

83. Carnitine O-Acetyltransferase, EC 2.3.1.7
   13Z,16Z-Docosadienoyl Coenzyme A + L-Carnitine <=> 13Z,16Z-Docosadienoylcarnitine + CoA + H+  (mitochondrion)
   Genes: CRAT or CPT2

84. HMR 2775
   10Z,13Z,16Z-Docosatrienoylcarnitine [cytoplasm] + L-Carnitine [mitochondrion] <=> 10Z,13Z,16Z-Docosatrienoylcarnitine [mitochondrion] + L-Carnitine [cytoplasm]
   Genes: SLC22A9 or SLC22A1 or SLC25A20 or SLC25A29 or SLC22A4

85. Carnitine O-Acetyltransferase, EC 2.3.1.7
   10Z,13Z,16Z-Docosatrienoyl Coenzyme A + L-Carnitine <=> 10Z,13Z,16Z-Docosatrienoylcarnitine + CoA  (mitochondrion)
   Genes: CRAT or CPT2

86. HMR 3520
   L-Carnitine [mitochondrion] + 4,8-Dimethylnonanoyl Carnitine [cytoplasm] <=> L-Carnitine [cytoplasm] + 4,8-Dimethylnonanoyl Carnitine [mitochondrion]

87. HMR 8418
   L-Carnitine [mitochondrion] + 2,6 Dimethylheptanoyl Carnitine [cytoplasm] <=> L-Carnitine [cytoplasm] + 2,6 Dimethylheptanoyl Carnitine [mitochondrion]

88. r1001
   L-Carnitine [cytoplasm] + Palmitoleoyl-Carnitine [mitochondrion] <=> L-Carnitine [mitochondrion] + Palmitoleoyl-Carnitine [cytoplasm]

89. Facilitated Diffusion
   Malonyl-Carnitin [mitochondrion] + L-Carnitine [cytoplasm] <=> Malonyl-Carnitin [cytoplasm] + L-Carnitine [mitochondrion]

90. r2433
   O-Acetylcarnitine [cytoplasm] + L-Carnitine [mitochondrion] <=> O-Acetylcarnitine [mitochondrion] + L-Carnitine [cytoplasm]
   Genes: SLC25A20

91. O acetylcarnintine transport into mitochondria via diffusion
   O-Acetylcarnitine [cytoplasm] <=> O-Acetylcarnitine [mitochondrion]
   Genes: SLC25A20

92. Facilitated diffusion
   C20:4 Carnitine [peroxisome] + L-Carnitine [cytoplasm] => C20:4 Carnitine [cytoplasm] + L-Carnitine [peroxisome]

93. Mitochondrial Carrier (Mc) Tcdb:2.A.29.8.3
   Octanoyl Carnitine [cytoplasm] + L-Carnitine [mitochondrion] <=> Octanoyl Carnitine [mitochondrion] + L-Carnitine [cytoplasm]
   Genes: SLC25A20

94. r2435
   L-Carnitine [mitochondrion] + L-Palmitoylcarnitine [cytoplasm] <=> L-Carnitine [cytoplasm] + L-Palmitoylcarnitine [mitochondrion]
   Genes: SLC25A20

95. Mitochondrial Carrier (Mc) Tcdb:2.A.29.8.3
   L-Carnitine [mitochondrion] + O-Propanoylcarnitine [cytoplasm] <=> L-Carnitine [cytoplasm] + O-Propanoylcarnitine [mitochondrion]
   Genes: SLC25A20

96. Mitochondrial Carrier (Mc) Tcdb:2.A.29.8.3
   Butyryl Carnitine [cytoplasm] + L-Carnitine [mitochondrion] <=> Butyryl Carnitine [mitochondrion] + L-Carnitine [cytoplasm]
   Genes: SLC25A20

97. Transport of bytyrylcarnitine into mitochondrial matrix
   Butyryl Carnitine [cytoplasm] <=> Butyryl Carnitine [mitochondrion]
   Genes: SLC25A20

98. Transport of Hexadecenoate (N-C16:1) via Carnitine Antiport, Mitochondrial
   L-Carnitine [mitochondrion] + Hexadecenoate (N-C16:1) [cytoplasm] <=> L-Carnitine [cytoplasm] + Hexadecenoate (N-C16:1) [mitochondrion]
   Note: taken from adipocyte model

99. C161 transport into the mitochondria
   Palmitoleoyl-Carnitine [cytoplasm] => Palmitoleoyl-Carnitine [mitochondrion]

100. 2,6 dimethylheptanoyl crn transport
   2,6 Dimethylheptanoyl Carnitine [cytoplasm] <=> 2,6 Dimethylheptanoyl Carnitine [mitochondrion]
   Note: dmhptcoa is 'special' because its biochemical fat isn't known NJ

101. 4,8 dimethylnonanoyl crn transport
   4,8-Dimethylnonanoyl Carnitine [cytoplasm] <=> 4,8-Dimethylnonanoyl Carnitine [mitochondrion]

102. Transport into the mitochondria (carnitine)
   8Z,11Z,14Z-Eicosatrienoylcarnitine [cytoplasm] => 8Z,11Z,14Z-Eicosatrienoylcarnitine [mitochondrion]

103. Transport into the mitochondria (carnitine)
   Gamma-Linolenoylcarnitine [cytoplasm] => Gamma-Linolenoylcarnitine [mitochondrion]

104. Transport into the mitochondria (carnitine)
   Linoleyl Carnitine [cytoplasm] => Linoleyl Carnitine [mitochondrion]

105. Transport into the mitochondria (carnitine)
   7Z,10Z,13Z,16Z,19Z-Docosapentaenoylcarnitine [cytoplasm] => 7Z,10Z,13Z,16Z,19Z-Docosapentaenoylcarnitine [mitochondrion]

106. Transport into the mitochondria (carnitine)
   4Z,7Z,10Z,13Z,16Z-Docosapentaenoylcarnitine [cytoplasm] => 4Z,7Z,10Z,13Z,16Z-Docosapentaenoylcarnitine [mitochondrion]

107. Transport into the mitochondria (carnitine)
   8Z,11Z,14Z,17Z-Eicosatetraenoylcarnitine [cytoplasm] => 8Z,11Z,14Z,17Z-Eicosatetraenoylcarnitine [mitochondrion]

108. Transport into the mitochondria (carnitine)
   Elaidic carnitine [cytoplasm] => Elaidic carnitine [mitochondrion]

109. Transport of Glutaryl Coenzyme A from Mitochondria into Cytosol
   Glutaryl Coenzyme A [mitochondrion] <=> Glutaryl Coenzyme A [cytoplasm]
   Genes: DBI
   Note: acyl coA binding protein is localized in cytosol, nucelus, golgi, E.R., mitochondrial inter memebrane space. In mitochondria its released when the integrity of the organelle is compromised. It has wide role in lipid metabolism, also acts as a coA transporter between different cellular compartments. can transport accumulated acyl coAs from cutosol into mitochondria for beta oxidation or into cytosol for either transport into other compartemnts or for elliciting signalling cascades.

110. Transport of (S)-3-Hydroxydecanoyl-CoA from mitochondria into the cytosol
   (S)-3-Hydroxydecanoyl Coenzyme A [mitochondrion] <=> (S)-3-Hydroxydecanoyl Coenzyme A [cytoplasm]
   Genes: DBI
   Note: acyl coA binding protein is localized in cytosol, nucelus, golgi, E.R., mitochondrial inter memebrane space. In mitochondria its released when the integrity of the organelle is compromised. It has wide role in lipid metabolism, also acts as a coA transporter between different cellular compartments. can transport accumulated acyl coAs from cutosol into mitochondria for beta oxidation or into cytosol for either transport into other compartemnts or for elliciting signalling cascades.

111. Transport of (S)-3-Hydroxydodecanoyl-CoA from mitochondria into the cytosol
   (S)-3-Hydroxydodecanoyl Coenzyme A [mitochondrion] <=> (S)-3-Hydroxydodecanoyl Coenzyme A [cytoplasm]
   Genes: DBI
   Note: acyl coA binding protein is localized in cytosol, nucelus, golgi, E.R., mitochondrial inter memebrane space. In mitochondria its released when the integrity of the organelle is compromised. It has wide role in lipid metabolism, also acts as a coA transporter between different cellular compartments. can transport accumulated acyl coAs from cutosol into mitochondria for beta oxidation or into cytosol for either transport into other compartemnts or for elliciting signalling cascades.

112. Transport of 3-hydroxyhexadecanoylcoa from mitochondria into the cytosol
   3-Hydroxyhexadecanoyl Coenzyme A [mitochondrion] <=> 3-Hydroxyhexadecanoyl Coenzyme A [cytoplasm]
   Genes: DBI
   Note: acyl coA binding protein is localized in cytosol, nucelus, golgi, E.R., mitochondrial inter memebrane space. In mitochondria its released when the integrity of the organelle is compromised. It has wide role in lipid metabolism, also acts as a coA transporter between different cellular compartments. can transport accumulated acyl coAs from cutosol into mitochondria for beta oxidation or into cytosol for either transport into other compartemnts or for elliciting signalling cascades.

113. Transport of 3-Hydroxyhexadecenoylcoa from Mitochondria into the Cytosol
   3-Hydroxyhexadecenoyl Coenzyme A [mitochondrion] <=> 3-Hydroxyhexadecenoyl Coenzyme A [cytoplasm]
   Genes: DBI
   Note: acyl coA binding protein is localized in cytosol, nucelus, golgi, E.R., mitochondrial inter memebrane space. In mitochondria its released when the integrity of the organelle is compromised. It has wide role in lipid metabolism, also acts as a coA transporter between different cellular compartments. can transport accumulated acyl coAs from cutosol into mitochondria for beta oxidation or into cytosol for either transport into other compartemnts or for elliciting signalling cascades.

114. Transport of Hexanoyl Coenzyme A (N-C6:0CoA) from Mitochondria into Cytosol
   Hexanoyl Coenzyme A (N-C6:0Coenzyme A) [mitochondrion] => Hexanoyl Coenzyme A (N-C6:0Coenzyme A) [cytoplasm]
   Genes: DBI
   Note: acyl coA binding protein is localized in cytosol, nucelus, golgi, E.R., mitochondrial inter memebrane space. In mitochondria its released when the integrity of the organelle is compromised. It has wide role in lipid metabolism, also acts as a coA transporter between different cellular compartments. can transport accumulated acyl coAs from cutosol into mitochondria for beta oxidation or into cytosol for either transport into other compartemnts or for elliciting signalling cascades.

115. Transport of 3-Hydroxyisovalerylcoa from Mitochondria into the Cytosol
   3-Hydroxyisovaleryl Coenzyme A [mitochondrion] <=> 3-Hydroxyisovaleryl Coenzyme A [cytoplasm]
   Genes: DBI
   Note: acyl coA binding protein is localized in cytosol, nucelus, golgi, E.R., mitochondrial inter memebrane space. In mitochondria its released when the integrity of the organelle is compromised. It has wide role in lipid metabolism, also acts as a coA transporter between different cellular compartments. can transport accumulated acyl coAs from cutosol into mitochondria for beta oxidation or into cytosol for either transport into other compartemnts or for elliciting signalling cascades.

116. Transport of (S)-3-Hydroxyoctadecanoyl Coenzyme A from Mitochondria into the Cytosol
   (S)-3-Hydroxyoctadecanoyl Coenzyme A [mitochondrion] <=> (S)-3-Hydroxyoctadecanoyl Coenzyme A [cytoplasm]
   Genes: DBI
   Note: acyl coA binding protein is localized in cytosol, nucelus, golgi, E.R., mitochondrial inter memebrane space. In mitochondria its released when the integrity of the organelle is compromised. It has wide role in lipid metabolism, also acts as a coA transporter between different cellular compartments. can transport accumulated acyl coAs from cutosol into mitochondria for beta oxidation or into cytosol for either transport into other compartemnts or for elliciting signalling cascades.

117. Transport of 3-Hydroxyoctadecenoylcoa from Mitochondria into the Cytosol
   3-Hydroxyoctadecenoyl Coenzyme A [mitochondrion] <=> 3-Hydroxyoctadecenoyl Coenzyme A [cytoplasm]
   Genes: DBI
   Note: acyl coA binding protein is localized in cytosol, nucelus, golgi, E.R., mitochondrial inter memebrane space. In mitochondria its released when the integrity of the organelle is compromised. It has wide role in lipid metabolism, also acts as a coA transporter between different cellular compartments. can transport accumulated acyl coAs from cutosol into mitochondria for beta oxidation or into cytosol for either transport into other compartemnts or for elliciting signalling cascades.

118. Transport of (S)-3-Hydroxytetradecanoyl-CoA from mitochondria into the cytosol
   (S)-3-Hydroxytetradecanoyl Coenzyme A [mitochondrion] <=> (S)-3-Hydroxytetradecanoyl Coenzyme A [cytoplasm]
   Genes: DBI
   Note: acyl coA binding protein is localized in cytosol, nucelus, golgi, E.R., mitochondrial inter memebrane space. In mitochondria its released when the integrity of the organelle is compromised. It has wide role in lipid metabolism, also acts as a coA transporter between different cellular compartments. can transport accumulated acyl coAs from cutosol into mitochondria for beta oxidation or into cytosol for either transport into other compartemnts or for elliciting signalling cascades.